One subsystem of AGORA 1.03 Bacillus subtilis str. 168, a genome-scale metabolic model of Bacillus subtilis str. 168: 20 reactions and 12 genes.

1. Hydroxybenzoate octaprenyltransferase, EC 2.5.1.39
   4-hydroxybenzoate + all-trans-Octaprenyl diphosphate -> 3-Octaprenyl-4-hydroxybenzoate + Diphosphate  (cytosol)
   Genes: unknown gene

2. Octaprenyl-hydroxybenzoate decarboxylase, EC 4.1.1.98
   3-Octaprenyl-4-hydroxybenzoate + proton -> 2-Octaprenylphenol + carbon dioxide  (cytosol)
   Genes: g.423.peg.3128

3. 2-Octaprenylphenol hydroxylase (anaerobic)
   2-Octaprenylphenol + 2 ATP + 3 Water + Nicotinamide adenine dinucleotide -> 2-Octaprenyl-6-hydroxyphenol + 2 ADP + 3 proton + Nicotinamide adenine dinucleotide - reduced + 2 hydrogenphosphate  (cytosol)

4. 2-octaprenyl-6-hydroxyphenol methylase, EC 2.1.1.222
   2-Octaprenyl-6-hydroxyphenol + S-Adenosyl-L-methionine -> 2-Octaprenyl-6-methoxyphenol + S-Adenosyl-L-homocysteine + proton  (cytosol)
   Genes: unknown gene

5. 2-octaprenyl-6-methoxyphenol hydroxylase (anaerobic)
   2-Octaprenyl-6-methoxyphenol + 2 ATP + 3 Water + Nicotinamide adenine dinucleotide -> 2-Octaprenyl-6-methoxy-1,4-benzoquinol + 2 ADP + 3 proton + Nicotinamide adenine dinucleotide - reduced + 2 hydrogenphosphate  (cytosol)

6. 2-Octaprenyl-6-methoxy-benzoquinol methylase, EC 2.1.1.201
   2-Octaprenyl-6-methoxy-1,4-benzoquinol + S-Adenosyl-L-methionine -> 2-Octaprenyl-3-methyl-6-methoxy- 1,4-benzoquinol + S-Adenosyl-L-homocysteine + proton  (cytosol)
   Genes: 224308.1.peg.2279

7. 2-Octaprenyl-3-methyl-6-methoxy-1,4-benzoquinol hydroxylase (anaerobic)
   2-Octaprenyl-3-methyl-6-methoxy- 1,4-benzoquinol + 2 ATP + 3 Water + Nicotinamide adenine dinucleotide -> 2-Octaprenyl-3-methyl-5-hydroxy-6-methoxy-1,4-benzoquinol + 2 ADP + 3 proton + Nicotinamide adenine dinucleotide - reduced + 2 hydrogenphosphate  (cytosol)

8. 3-Dimethylubiquinonol 3-methyltransferase, EC 2.1.1.64
   2-Octaprenyl-3-methyl-5-hydroxy-6-methoxy-1,4-benzoquinol + S-Adenosyl-L-methionine -> S-Adenosyl-L-homocysteine + proton + Ubiquinol-8  (cytosol)

9. S-adenosylmethione:2-demthylmenaquinone methyltransferase (menaquinone 8)
   2-Demethylmenaquinone 8 + S-Adenosyl-L-methionine <-> S-Adenosyl-L-homocysteine + proton + Menaquinone 8  (cytosol)
   Genes: unknown gene

10. isochorismate synthase, EC 5.4.4.2
   chorismate <-> Isochorismate  (cytosol)
   Genes: 224308.1.peg.3086

11. 2-succinyl-5-enolpyruvyl-6-hydroxy-3-cyclohexene-1-carboxylic-acid synthase
   2-Oxoglutarate + proton + Isochorismate -> 2-Succinyl-5-enolpyruvyl-6-hydroxy-3-cyclohexene-1-carboxylate + carbon dioxide  (cytosol)
   Genes: 224308.1.peg.3085

12. 2-succinyl-6-hydroxy-2,4-cyclohexadiene-1-carboxylate synthase, EC 4.2.99.20
   2-Succinyl-5-enolpyruvyl-6-hydroxy-3-cyclohexene-1-carboxylate -> 2-Succinyl-6-hydroxy-2,4-cyclohexadiene-1-carboxylate + pyruvate  (cytosol)
   Genes: 224308.1.peg.3084

13. O-succinylbenzoate-CoA synthase, EC 4.2.1.113
   2-Succinyl-6-hydroxy-2,4-cyclohexadiene-1-carboxylate -> Water + o-Succinylbenzoate  (cytosol)
   Genes: 224308.1.peg.3081

14. o-succinylbenzoate-CoA ligase, EC 6.2.1.26
   ATP + Coenzyme A + o-Succinylbenzoate -> AMP + Diphosphate + O-Succinylbenzoyl-CoA  (cytosol)
   Genes: 224308.1.peg.3082

15. 1,4-dihydroxy-2-naphthoyl-CoA synthase
   proton + O-Succinylbenzoyl-CoA -> 1,4-Dihydroxy-2-naphthoyl-CoA + Water  (cytosol)
   Genes: 224308.1.peg.3083

16. 1,4-dihydroxy-2-naphthoyl-CoA hydrolase
   1,4-Dihydroxy-2-naphthoyl-CoA + Water -> Coenzyme A + 1,4-Dihydroxy-2-naphthoate + proton  (cytosol)
   Genes: 224308.1.peg.3170

17. 1,4-dihydroxy-2-naphthoate octaprenyltransferase
   1,4-Dihydroxy-2-naphthoate + all-trans-Octaprenyl diphosphate -> 2-Demethylmenaquinone 8 + carbon dioxide + proton + Diphosphate  (cytosol)
   Genes: 224308.1.peg.3854

18. 1,4-dihydroxy-2-naphthoate octaprenyltransferase, EC 2.5.1.74
   1,4-Dihydroxy-2-naphthoate + proton + all-trans-Octaprenyl diphosphate -> 2-Demethylmenaquinol 8 + carbon dioxide + Diphosphate  (cytosol)
   Genes: unknown gene

19. S-adenosylmethione:2-demthylmenaquinole methyltransferase (menaquinone 8), EC 2.1.1.163
   2-Demethylmenaquinol 8 + S-Adenosyl-L-methionine -> S-Adenosyl-L-homocysteine + proton + Menaquinol 8  (cytosol)
   Genes: 224308.1.peg.2279

20. naphthoate synthase, EC 4.1.3.36
   O-Succinylbenzoyl-CoA -> Coenzyme A + 1,4-Dihydroxy-2-naphthoate  (cytosol)
   Genes: g.423.peg.2594 or g.423.peg.1052

Subsystem: Ubiquinone and other terpenoid-quinone biosynthesis